One subsystem of 1776047.0 (lanl/friendlyNets), a genome-scale metabolic model of Clostridium sp. C105KSO15: 6 reactions and 7 genes.
The model file names no subsystems; reactions are grouped by the subsystem or pathway that their identifiers have in BiGG, VMH, KEGG or MetaCyc, so a group may be only a fragment of its pathway.

1. sn-Glycero-3-phosphocholine glycerophosphohydrolase, EC 3.1.4.2, 3.1.4.46
   Glycerophosphocholine + H2O -> Choline + H+ + Glycerol-3-phosphate  (cytosol)
   Genes: WP_089989990.1 or WP_089990018.1

2. sn-Glycerol-3-phosphate:NADP+ 2-oxidoreductase, EC 1.1.1.94
   NADP + Glycerol-3-phosphate <-> Glycerone-phosphate + NADPH + H+  (cytosol)
   Genes: WP_089993260.1

3. sn-Glycerol-3-phosphate:NAD+ 2-oxidoreductase, EC 1.1.1.8, 1.1.1.94
   NAD + Glycerol-3-phosphate <-> NADH + H+ + Glycerone-phosphate  (cytosol)
   Genes: WP_089993260.1

4. CTP:sn-glycerol-3-phosphate cytidylyltransferase, EC 2.7.7.39
   CTP + Glycerol-3-phosphate -> CDPglycerol + PPi  (cytosol)
   Genes: WP_089987525.1

5. sn-Glycero-3-phosphoethanolamine glycerophosphohydrolase, EC 3.1.4.2, 3.1.4.46
   H2O + Glycerophosphoethanolamine -> H+ + Glycerol-3-phosphate + Aminoethanol  (cytosol)
   Genes: WP_089989990.1 or WP_089990018.1

6. ethanolamine ammonia-lyase (acetaldehyde-forming), EC 4.3.1.7
   Aminoethanol -> Acetaldehyde + NH3  (cytosol)
   Genes: WP_089987710.1 or WP_089987709.1 or WP_089987708.1

Genes: WP_089987710.1, WP_089987709.1, WP_089987708.1, WP_089993260.1, WP_089989990.1, WP_089990018.1, WP_089987525.1

Subsystem: Glycerophospholipid metabolism